Plant polysaccharide degradation in Escherichia coli KTE234
Subsystem of AGORA2 Escherichia coli KTE234, a genome-scale metabolic model of Escherichia coli KTE234, version 2.01. It holds 7 reactions and 7 genes.

reaction | equation | compartment | EC | gene rule | PMID
ABGAFT: UDP-apiose:apigenin 7-O-beta-D-glucoside 2-O-beta-D-apiofuranosyltransferase | Apigenin 7-O-beta-D-glucoside + UDP-apiose <=> Apigenin 7-O-[beta-D-apiosyl-(1->2)-beta-D-glucoside] + H+ + UDP | cytosol | - | A193_RS17895 | -
ARABPT: ATP:L-arabinose 1-phosphotransferase | L-arabinose + ATP <=> ADP + beta-L-Arabinose 1-phosphate | cytosol | - | WP_000144032.1 or A193_RS22125 | -
GALS3: a-galactosidase (melibiose) | H2O + Melibiose => D-Galactose + D-glucose | cytosol | 3.2.1.22 | A193_RS21080 | -
STYSGH: a-galactosidase (stachyose) | H2O + Stachyose <=> D-Galactose + Raffinose | cytosol | 3.2.1.22 | A193_RS21080 | -
RAFGH: Raffinose galactohydrolase | H2O + Raffinose => D-Galactose + Sucrose | cytosol | 3.2.1.22 | A193_RS21080 | -
SUCR: sucrose hydrolyzing enzyme | H2O + Sucrose => D-Fructose + D-glucose | cytosol | 3.2.1.26 | WP_000649016.1 or A193_RS16500 | -
VCNH: Vicianin hydrolase | Benzaldehyde cyanohydrin + Vicianose <=> H2O + (R)-Vicianin | cytosol | - | A193_RS01125 | -